Biosynthesis of secondary metabolites - Aquimarina sp. AD1 (part 2 of 2)
KEGG pathway aqa01110
Organism: Aquimarina sp. AD1 (Prokaryotes > Bacteria > Bacteroidota > Aquimarina)
Projected from a reference pathway through KEGG orthologs, so not all of it need apply to this organism.

## Further reactions
* Indoleglycerol phosphate <=> Indole. Indoleglycerol phosphate <=> Indole + D-Glyceraldehyde 3-phosphate (R02340, EC 4.2.1.20). Catalysed by tryptophan synthase alpha chain: D1815_10910; tryptophan synthase beta chain: trpB.
* L-Methionine <=> S-Adenosyl-L-methionine. Orthophosphate + Diphosphate + S-Adenosyl-L-methionine <=> ATP + L-Methionine + H2O (R00177, EC 2.5.1.6). Catalysed by S-adenosylmethionine synthetase: D1815_20545.
* L-Tryptophan <=> Tryptamine. L-Tryptophan <=> Tryptamine + CO2 (R00685, EC 4.1.1.105, 4.1.1.28). Catalysed by aromatic-L-amino-acid/L-tryptophan decarboxylase: D1815_19700.
* L-Serine <=> O-Acetyl-L-serine. L-Serine + Acetyl-CoA <=> O-Acetyl-L-serine + CoA (R00586, EC 2.3.1.30). Catalysed by serine O-acetyltransferase: D1815_04470, D1815_06005.
* Canthaxanthin <=> Phoenicoxanthin. Canthaxanthin + 2 Reduced ferredoxin + H+ + Oxygen <=> Phoenicoxanthin + 2 Oxidized ferredoxin + H2O (R07568, EC 1.14.15.24). Catalysed by beta-carotene 3-hydroxylase: D1815_09775.
* Phoenicoxanthin <=> Astaxanthin. Phoenicoxanthin + 2 Reduced ferredoxin + H+ + Oxygen <=> Astaxanthin + 2 Oxidized ferredoxin + H2O (R07572, EC 1.14.15.24). Catalysed by beta-carotene 3-hydroxylase: D1815_09775.
* L-Arogenate <=> L-Phenylalanine. L-Arogenate <=> L-Phenylalanine + H2O + CO2 (R00691, EC 4.2.1.51). Catalysed by prephenate dehydratase: D1815_20690.
* 2-Methyl-6-solanyl-1,4-benzoquinol <=> Plastoquinol-9. S-Adenosyl-L-methionine + 2-Methyl-6-solanyl-1,4-benzoquinol <=> S-Adenosyl-L-homocysteine + Plastoquinol-9 (R10709, EC 2.1.1.295). Catalysed by MPBQ/MSBQ methyltransferase: D1815_12110.
* Cadaverine => N-Hydroxycadaverine. Cadaverine + FADH2 + Oxygen <=> N-Hydroxycadaverine + FAD + H2O (R13598, EC 1.14.13.-). Catalysed by putrescine/cadaverine/1,3-diaminopropane N-hydroxylase: D1815_13495.
* L-Histidine => Hercynine. L-Histidine + 3 S-Adenosyl-L-methionine + H+ <=> Hercynine + 3 S-Adenosyl-L-homocysteine (R01169, EC 2.1.1.44). Catalysed by L-histidine Nalpha-methyltransferase: egtD (D1815_20260).
* trans,trans-Farnesyl diphosphate <=> di-trans,poly-cis-Undecaprenyl diphosphate. trans,trans-Farnesyl diphosphate + 8 Isopentenyl diphosphate <=> di-trans,poly-cis-Undecaprenyl diphosphate + 8 Diphosphate (R06447, EC 2.5.1.31). Catalysed by undecaprenyl diphosphate synthase: D1815_19625.
* trans,trans-Farnesyl diphosphate <=> all-trans-Octaprenyl diphosphate. trans,trans-Farnesyl diphosphate + 5 Isopentenyl diphosphate <=> all-trans-Octaprenyl diphosphate + 5 Diphosphate (R09248, EC 2.5.1.90). Catalysed by octaprenyl-diphosphate synthase: D1815_20750.
* S-Farnesyl protein <=> Protein C-terminal S-farnesyl-L-cysteine. S-Farnesyl protein + H2O <=> Protein C-terminal S-farnesyl-L-cysteine + Peptide (R09845, EC 3.4.24.84). Catalysed by STE24 endopeptidase: D1815_02770.
* Acyl-carrier protein + Malonyl-CoA <=> Malonyl-[acyl-carrier protein]. Malonyl-CoA + Acyl-carrier protein <=> CoA + Malonyl-[acyl-carrier protein] (R01626, EC 2.3.1.39). Catalysed by [acyl-carrier-protein] S-malonyltransferase: fabD (D1815_20315).
* Acetyl-CoA <=> Malonyl-CoA. ATP + Acetyl-CoA + HCO3- <=> ADP + Orthophosphate + Malonyl-CoA (R00742, EC 6.4.1.2). Catalysed by acetyl-CoA carboxylase, biotin carboxylase subunit: accC (D1815_15685); acetyl-CoA carboxylase carboxyl transferase subunit alpha: D1815_09660; acetyl-CoA carboxylase carboxyl transferase subunit beta: D1815_21705; acetyl-CoA carboxylase biotin carboxyl carrier protein: accB (D1815_15680).
* Acetaldehyde <=> Acetate. Acetaldehyde + NAD+ + H2O <=> Acetate + NADH + H+ (R00710, EC 1.2.1.3). Catalysed by aldehyde dehydrogenase (NAD+): D1815_22160.
* Acetate <=> Acetyl-CoA. ATP + Acetate + CoA <=> AMP + Diphosphate + Acetyl-CoA (R00235, EC 6.2.1.1). Catalysed by acetyl-CoA synthetase: acs (D1815_08225).
* Propanoyl-CoA + Acetyl-CoA <=> 2-Methylacetoacetyl-CoA. Propanoyl-CoA + Acetyl-CoA <=> CoA + 2-Methylacetoacetyl-CoA (R00927, EC 2.3.1.16). Catalysed by acetyl-CoA acyltransferase: D1815_00730.
* cis-beta-D-Glucosyl-2-hydroxycinnamate <=> cis-2-Hydroxycinnamate. cis-beta-D-Glucosyl-2-hydroxycinnamate + H2O <=> cis-2-Hydroxycinnamate + D-Glucose (R04998, EC 3.2.1.21). Catalysed by beta-glucosidase: bglX (D1815_06515), bglX (D1815_07605), D1815_14290, bglX (D1815_14295), D1815_16120; beta-glucosidase: D1815_20670.
* Malonyl-CoA <=> Dodecanoyl-[acyl-carrier protein]. Malonyl-CoA + Acetyl-CoA <=> Dodecanoyl-[acyl-carrier protein] (R11671). Catalysed by 3-oxoacyl-[acyl-carrier protein] reductase: fabG (D1815_06785), D1815_06820, D1815_06895, fabG (D1815_07545); enoyl-[acyl-carrier protein] reductase I: D1815_03160; [acyl-carrier-protein] S-malonyltransferase: fabD.
* L-Aspartate <=> Oxaloacetate. L-Aspartate + 2-Oxoglutarate <=> Oxaloacetate + L-Glutamate (R00355, EC 2.6.1.1). Catalysed by aspartate aminotransferase: D1815_11175, D1815_21760.
* Oxaloacetate <=> Phosphoenolpyruvate. ATP + Oxaloacetate <=> ADP + Phosphoenolpyruvate + CO2 (R00341, EC 4.1.1.49). Catalysed by phosphoenolpyruvate carboxykinase (ATP): pckA (D1815_14805).
* Pyruvate <=> Phosphoenolpyruvate. ATP + Pyruvate <=> ADP + Phosphoenolpyruvate (R00200, EC 2.7.1.40). Catalysed by pyruvate kinase: pyk (D1815_16275).
* Pyruvate <=> Acetyl-CoA. Pyruvate + CoA + NAD+ <=> Acetyl-CoA + CO2 + NADH + H+ (R00209, EC 1.2.1.104). Catalysed by pyruvate dehydrogenase E1 component subunit alpha: pdhA (D1815_12360); pyruvate dehydrogenase E1 component subunit beta: D1815_20220; dihydrolipoyl dehydrogenase: lpdA; pyruvate dehydrogenase E2 component (dihydrolipoyllysine-residue acetyltransferase): D1815_12355.
* Sinapyl alcohol <=> Syringyl lignin (R03919, EC 1.11.1.21). Catalysed by catalase-peroxidase: katG (D1815_04040).
* 3,4-Dihydroxy-L-phenylalanine <=> Dopamine. 3,4-Dihydroxy-L-phenylalanine <=> Dopamine + CO2 (R02080, EC 4.1.1.28). Catalysed by aromatic-L-amino-acid/L-tryptophan decarboxylase: D1815_19700.
* L-Tyrosine <=> 3,4-Dihydroxy-L-phenylalanine. L-Tyrosine + Oxygen <=> 3,4-Dihydroxy-L-phenylalanine + H2O (R00731, EC 1.14.18.1). Catalysed by tyrosinase: D1815_14610.
* L-Tyrosine <=> 3-(4-Hydroxyphenyl)pyruvate. L-Tyrosine + 2-Oxoglutarate <=> 3-(4-Hydroxyphenyl)pyruvate + L-Glutamate (R00734, EC 2.6.1.1, 2.6.1.9). Catalysed by aspartate aminotransferase: D1815_11175, D1815_21760; histidinol-phosphate aminotransferase: D1815_06460, hisC.
* L-Tyrosine <=> Tyramine. L-Tyrosine <=> Tyramine + CO2 (R00736, EC 4.1.1.28). Catalysed by aromatic-L-amino-acid/L-tryptophan decarboxylase: D1815_19700.
* Tyramine <=> Dopamine. Tyramine + Oxygen + NADH + H+ <=> Dopamine + NAD+ + H2O (R02383, EC 1.14.18.1). Catalysed by tyrosinase: D1815_14610.
* Coniferyl alcohol <=> Guaiacyl lignin (R02596, EC 1.11.1.21). Catalysed by catalase-peroxidase: katG.
* 4-Coumaryl alcohol <=> p-Hydroxyphenyl lignin (R04007, EC 1.11.1.21). Catalysed by catalase-peroxidase: katG.
* all-trans-Neurosporene <=> beta-Zeacarotene (R04801, EC 5.5.1.19). Catalysed by lycopene beta-cyclase: D1815_18010.
* Dimethylallyl diphosphate <=> tRNA containing 6-isopentenyladenosine. Dimethylallyl diphosphate + tRNA adenine <=> Diphosphate + tRNA containing 6-isopentenyladenosine (R01122, EC 2.5.1.75). Catalysed by tRNA dimethylallyltransferase: miaA (D1815_03190).
* Menaquinone <=> Menaquinol. Menaquinone + H+ + NADH <=> Menaquinol + NAD+ (R02964, EC 1.6.5.2). Catalysed by NAD(P)H dehydrogenase (quinone): D1815_02280.
* Phylloquinol <=> Phylloquinone. Phylloquinone + NADH + H+ <=> Phylloquinol + NAD+ (R03816, EC 1.6.5.2). Catalysed by NAD(P)H dehydrogenase (quinone): D1815_02280.
* L-Valine <=> 3-Methyl-2-oxobutanoic acid. L-Valine + H2O + NAD+ <=> 3-Methyl-2-oxobutanoic acid + Ammonia + NADH + H+ (R01434, EC 1.4.1.9). Catalysed by leucine dehydrogenase: D1815_23050.
* L-Isoleucine <=> (S)-3-Methyl-2-oxopentanoic acid. L-Isoleucine + NAD+ + H2O <=> (S)-3-Methyl-2-oxopentanoic acid + Ammonia + NADH + H+ (R02196, EC 1.4.1.9). Catalysed by leucine dehydrogenase: D1815_23050.
* 2-Oxoglutarate <=> Succinyl-CoA. 2-Oxoglutarate + CoA + NAD+ <=> Succinyl-CoA + CO2 + NADH + H+ (R08549, EC 1.2.1.105). Catalysed by 2-oxoglutarate dehydrogenase E1 component: D1815_18860; dihydrolipoyl dehydrogenase: lpdA; 2-oxoglutarate dehydrogenase E2 component (dihydrolipoamide succinyltransferase): D1815_10290, D1815_13210, D1815_18865.
* L-Glutamate <=> 2-Oxoglutarate. 2 L-Glutamate + NADP+ <=> L-Glutamine + 2-Oxoglutarate + NADPH + H+ (R00114, EC 1.4.1.13). Catalysed by glutamate synthase (NADPH) large chain: D1815_01830; glutamate synthase (NADPH) small chain: D1815_01835.
* L-Glutamate <=> L-Glutamyl 5-phosphate. ATP + L-Glutamate <=> ADP + L-Glutamyl 5-phosphate (R00239, EC 2.7.2.11). Catalysed by glutamate 5-kinase: proB (D1815_01100).
* N-Acetyl-L-glutamate <=> N-Acetyl-L-glutamate 5-phosphate. ATP + N-Acetyl-L-glutamate <=> ADP + N-Acetyl-L-glutamate 5-phosphate (R02649, EC 2.7.2.8). Catalysed by acetylglutamate kinase: argB (D1815_01110).
* Links L-2,4-Diaminobutanoate and 1,3-Diaminopropane. L-2,4-Diaminobutanoate <=> 1,3-Diaminopropane + CO2 (R07650, EC 4.1.1.86). Catalysed by L-2,4-diaminobutyrate decarboxylase: D1815_06445, D1815_13500.
* Uroporphyrinogen I <=> Coproporphyrinogen I. Uroporphyrinogen I <=> Coproporphyrinogen I + 4 CO2 (R04972, EC 4.1.1.37). Catalysed by uroporphyrinogen decarboxylase: hemE.
* Protoporphyrin <=> Magnesium protoporphyrin. ATP + Protoporphyrin + Magnesium cation + H2O <=> ADP + Orthophosphate + Magnesium protoporphyrin + 2 H+ (R03877, EC 6.6.1.1). Catalysed by magnesium chelatase subunit I: D1815_00425.
* Heme <=> Heme O. Heme + H2O + trans,trans-Farnesyl diphosphate <=> Heme O + Diphosphate (R07411, EC 2.5.1.141). Catalysed by heme o synthase: cyoE (D1815_19485).
* Heme O <=> Heme A. Heme O + H2O + 2 Acceptor <=> Heme A + 2 Reduced acceptor (R07412, EC 1.17.99.9). Catalysed by heme a synthase: D1815_23310.
* 3-Phospho-D-glycerate <=> 3-Phospho-D-glyceroyl phosphate. ATP + 3-Phospho-D-glycerate <=> ADP + 3-Phospho-D-glyceroyl phosphate (R01512, EC 2.7.2.3). Catalysed by phosphoglycerate kinase: D1815_16760.
* 3-Phospho-D-glycerate <=> 3-Phosphonooxypyruvate. 3-Phospho-D-glycerate + NAD+ <=> 3-Phosphonooxypyruvate + NADH + H+ (R01513, EC 1.1.1.95). Catalysed by D-3-phosphoglycerate dehydrogenase / 2-oxoglutarate reductase: D1815_03935, D1815_18425.
* L-Serine <=> Pyruvate. L-Serine <=> Pyruvate + Ammonia (R00220, EC 4.3.1.17, 4.3.1.19). Catalysed by L-serine dehydratase: D1815_08365; threonine dehydratase: D1815_08810.
* O-Phospho-L-serine <=> 3-Phosphonooxypyruvate. O-Phospho-L-serine + 2-Oxoglutarate <=> 3-Phosphonooxypyruvate + L-Glutamate (R04173, EC 2.6.1.52). Catalysed by phosphoserine aminotransferase: D1815_03940.
* L-Serine <=> L-Cysteine. L-Serine + Hydrogen sulfide <=> L-Cysteine + H2O (R00891, EC 4.2.1.22). Catalysed by cystathionine beta-synthase: D1815_03630, D1815_22525.
* L-Serine <=> L-Cystathionine. L-Serine + L-Homocysteine <=> L-Cystathionine + H2O (R01290, EC 4.2.1.22). Catalysed by cystathionine beta-synthase: D1815_03630, D1815_22525.
* L-Cystathionine <=> L-Cysteine. L-Cystathionine + H2O <=> L-Cysteine + Ammonia + 2-Oxobutanoate (R01001, EC 4.4.1.1). Catalysed by cystathionine gamma-lyase: D1815_17775.
* L-Cystathionine <=> L-Homocysteine. L-Cystathionine + H2O <=> L-Homocysteine + Ammonia + Pyruvate (R01286, EC 4.4.1.13). Catalysed by cysteine-S-conjugate beta-lyase: D1815_07745.
* L-Homocysteine <=> L-Methionine. 5-Methyltetrahydrofolate + L-Homocysteine <=> Tetrahydrofolate + L-Methionine (R00946, EC 2.1.1.13). Catalysed by 5-methyltetrahydrofolate--homocysteine methyltransferase: D1815_20625, metH (D1815_20630).
* 2-(2'-Methylthio)ethylmalic acid <=> 3-(2'-Methylthio)ethylmalic acid (R08620, EC 4.2.1.170). Catalysed by 3-isopropylmalate/(R)-2-methylmalate dehydratase large subunit: leuC.
* 2-Oxo-5-methylthiopentanoic acid <=> Homomethionine. 2-Oxo-5-methylthiopentanoic acid + L-Amino acid <=> Homomethionine + 2-Oxo acid (R08622, EC 2.6.1.-). Catalysed by branched-chain amino acid aminotransferase: D1815_07030, D1815_10570, D1815_13205.
* L-Homocysteine <=> L-Methionine. 5-Methyltetrahydropteroyltri-L-glutamate + L-Homocysteine <=> Tetrahydropteroyltri-L-glutamate + L-Methionine (R04405, EC 2.1.1.14). Catalysed by 5-methyltetrahydropteroyltriglutamate--homocysteine methyltransferase: D1815_03425.
* 2-Phospho-D-glycerate <=> Phosphoenolpyruvate. 2-Phospho-D-glycerate <=> Phosphoenolpyruvate + H2O (R00658, EC 4.2.1.11). Catalysed by enolase 1/2/3: D1815_11630.
* 2-Phospho-D-glycerate <=> 3-Phospho-D-glycerate (R01518, EC 5.4.2.12). Catalysed by 2,3-bisphosphoglycerate-independent phosphoglycerate mutase: D1815_21950.
* Ammonia <=> L-Glutamine. L-Glutamine + H2O <=> L-Glutamate + Ammonia (R00256, EC 3.5.1.2, 6.3.5.5). Catalysed by glutaminase: D1815_22045; carbamoyl-phosphate synthase large subunit: D1815_00895; carbamoyl-phosphate synthase small subunit: D1815_11635.
* L-Proline <=> (S)-1-Pyrroline-5-carboxylate. L-Proline + NAD+ <=> (S)-1-Pyrroline-5-carboxylate + NADH + H+ (R01248, EC 1.5.1.2). Catalysed by pyrroline-5-carboxylate reductase: proC (D1815_01085).
* L-Proline <=> (S)-1-Pyrroline-5-carboxylate. L-Proline + NADP+ <=> (S)-1-Pyrroline-5-carboxylate + NADPH + H+ (R01251, EC 1.5.1.2). Catalysed by pyrroline-5-carboxylate reductase: proC.
* L-Proline <=> (S)-1-Pyrroline-5-carboxylate. L-Proline + Quinone <=> (S)-1-Pyrroline-5-carboxylate + Hydroquinone (R01253, EC 1.5.5.2). Catalysed by proline dehydrogenase: D1815_04250.
* ATP + Glycerol <=> ADP + sn-Glycerol 3-phosphate (R00847, EC 2.7.1.30). Catalysed by glycerol kinase: glpK (D1815_14170).
* Links D-Glyceraldehyde and D-Glycerate. D-Glyceraldehyde + NAD+ + H2O <=> D-Glycerate + NADH + H+ (R01752, EC 1.2.1.3). Catalysed by aldehyde dehydrogenase (NAD+): D1815_22160.
* CDP-diacylglycerol <=> Phosphatidylserine. CDP-diacylglycerol + L-Serine <=> CMP + Phosphatidylserine (R01800, EC 2.7.8.8). Catalysed by CDP-diacylglycerol---serine O-phosphatidyltransferase: D1815_22900.
* Phosphatidylserine <=> Phosphatidylethanolamine. Phosphatidylserine <=> Phosphatidylethanolamine + CO2 (R02055, EC 4.1.1.65). Catalysed by phosphatidylserine decarboxylase: D1815_11150.
* Phosphatidate <=> CDP-diacylglycerol. CTP + Phosphatidate <=> Diphosphate + CDP-diacylglycerol (R01799, EC 2.7.7.41). Catalysed by phosphatidate cytidylyltransferase: D1815_11145.
* Phosphatidate <=> 1-Acyl-sn-glycerol 3-phosphate. Phosphatidate + CoA <=> 1-Acyl-sn-glycerol 3-phosphate + Acyl-CoA (R02241, EC 2.3.1.51). Catalysed by 1-acyl-sn-glycerol-3-phosphate acyltransferase: D1815_17665, D1815_18035.
* Phosphatidylcholine <=> (9Z,12Z,15Z)-Octadecatrienoic acid. Phosphatidylcholine + H2O <=> 1-Acyl-sn-glycero-3-phosphocholine + (9Z,12Z,15Z)-Octadecatrienoic acid (R07859, EC 3.1.1.4). Catalysed by phospholipase A1/A2: D1815_04955.
* Phosphatidylcholine <=> (9Z,12Z,15Z)-Octadecatrienoic acid. Phosphatidylcholine + H2O <=> 2-Acyl-sn-glycero-3-phosphocholine + (9Z,12Z,15Z)-Octadecatrienoic acid (R07860, EC 3.1.1.32). Catalysed by phospholipase A1/A2: D1815_04955.
* ADP <=> ATP. ATP + NDP <=> ADP + Nucleoside triphosphate (R00331, EC 2.7.4.6). Catalysed by nucleoside-diphosphate kinase: D1815_09585.
* L-Ornithine <=> L-Glutamate 5-semialdehyde. L-Ornithine + 2-Oxoglutarate <=> L-Glutamate 5-semialdehyde + L-Glutamate (R00667, EC 2.6.1.13). Catalysed by ornithine--oxo-acid transaminase: rocD (D1815_08110).
* L-Glutamate 5-semialdehyde <=> L-Glutamyl 5-phosphate. L-Glutamate 5-semialdehyde + Orthophosphate + NADP+ <=> L-Glutamyl 5-phosphate + NADPH + H+ (R03313, EC 1.2.1.41). Catalysed by glutamate-5-semialdehyde dehydrogenase: D1815_01095.
* N-Acetyl-L-glutamate 5-semialdehyde <=> N-Acetyl-L-glutamate 5-phosphate. N-Acetyl-L-glutamate 5-semialdehyde + Orthophosphate + NADP+ <=> N-Acetyl-L-glutamate 5-phosphate + NADPH + H+ (R03443, EC 1.2.1.38). Catalysed by N-acetyl-gamma-glutamyl-phosphate reductase: D1815_01080.
* S-Adenosylmethioninamine + Putrescine <=> Spermidine. S-Adenosylmethioninamine + Putrescine <=> 5'-Methylthioadenosine + Spermidine (R01920, EC 2.5.1.16). Catalysed by spermidine synthase: D1815_01885.
* sn-Glycerol 3-phosphate <=> Glycerone phosphate. sn-Glycerol 3-phosphate + NAD+ <=> Glycerone phosphate + NADH + H+ (R00842, EC 1.1.1.94). Catalysed by glycerol-3-phosphate dehydrogenase (NAD(P)+): D1815_17205.
* sn-Glycerol 3-phosphate <=> Glycerone phosphate. sn-Glycerol 3-phosphate + NADP+ <=> Glycerone phosphate + NADPH + H+ (R00844, EC 1.1.1.94). Catalysed by glycerol-3-phosphate dehydrogenase (NAD(P)+): D1815_17205.
* D-Ribulose 5-phosphate <=> D-Xylulose 5-phosphate (R01529, EC 5.1.3.1). Catalysed by ribulose-phosphate 3-epimerase: D1815_21625.
* 2-Polyprenyl-6-methoxy-1,4-benzoquinone <=> 2-Polyprenyl-3-methyl-6-methoxy-1,4-benzoquinone. 2-Polyprenyl-6-methoxy-1,4-benzoquinone + S-Adenosyl-L-methionine <=> 2-Polyprenyl-3-methyl-6-methoxy-1,4-benzoquinone + S-Adenosyl-L-homocysteine (R08774). Catalysed by demethylmenaquinone methyltransferase / 2-methoxy-6-polyprenyl-1,4-benzoquinol methylase: ubiE.
* D-Fructose 6-phosphate <=> D-Fructose 1,6-bisphosphate. ATP + D-Fructose 6-phosphate <=> ADP + D-Fructose 1,6-bisphosphate (R00756, EC 2.7.1.11). Catalysed by 6-phosphofructokinase 1: pfkA (D1815_07305), pfkA (D1815_09245).
* D-Fructose 1,6-bisphosphate <=> Glycerone phosphate + D-Glyceraldehyde 3-phosphate (R01068, EC 4.1.2.13). Catalysed by fructose-bisphosphate aldolase, class II: D1815_21710.
* D-Glyceraldehyde 3-phosphate <=> Glycerone phosphate (R01015, EC 5.3.1.1). Catalysed by triosephosphate isomerase (TIM): D1815_11465.
* D-Glyceraldehyde 3-phosphate <=> 3-Phospho-D-glyceroyl phosphate. D-Glyceraldehyde 3-phosphate + Orthophosphate + NAD+ <=> 3-Phospho-D-glyceroyl phosphate + NADH + H+ (R01061, EC 1.2.1.12). Catalysed by glyceraldehyde 3-phosphate dehydrogenase (phosphorylating): D1815_03005, gap (D1815_05990), gap (D1815_09240), gap (D1815_11205).
* D-Glyceraldehyde 3-phosphate + D-Fructose 6-phosphate <=> D-Erythrose 4-phosphate + D-Xylulose 5-phosphate. D-Fructose 6-phosphate + D-Glyceraldehyde 3-phosphate <=> D-Erythrose 4-phosphate + D-Xylulose 5-phosphate (R01067, EC 2.2.1.1). Catalysed by transketolase: D1815_09680, D1815_09685.
* D-Glyceraldehyde 3-phosphate + Sedoheptulose 7-phosphate <=> D-Xylulose 5-phosphate + D-Ribose 5-phosphate. Sedoheptulose 7-phosphate + D-Glyceraldehyde 3-phosphate <=> D-Ribose 5-phosphate + D-Xylulose 5-phosphate (R01641, EC 2.2.1.1). Catalysed by transketolase: D1815_09680, D1815_09685.
* D-Ribose 5-phosphate <=> 5-Phospho-alpha-D-ribose 1-diphosphate. ATP + D-Ribose 5-phosphate <=> AMP + 5-Phospho-alpha-D-ribose 1-diphosphate (R01049, EC 2.7.6.1). Catalysed by ribose-phosphate pyrophosphokinase: D1815_09860, D1815_18515.
* D-Ribose 5-phosphate <=> D-Ribulose 5-phosphate (R01056, EC 5.3.1.6). Catalysed by ribose 5-phosphate isomerase B: rpiB (D1815_16630).
* D-Glyceraldehyde 3-phosphate + Sedoheptulose 7-phosphate <=> D-Erythrose 4-phosphate + D-Fructose 6-phosphate. Sedoheptulose 7-phosphate + D-Glyceraldehyde 3-phosphate <=> D-Erythrose 4-phosphate + D-Fructose 6-phosphate (R08575, EC 2.2.1.2). Catalysed by transaldolase: fsa (D1815_08595).
* D-Fructose 6-phosphate <=> D-Fructose 1,6-bisphosphate. D-Fructose 1,6-bisphosphate + H2O <=> D-Fructose 6-phosphate + Orthophosphate (R00762, EC 3.1.3.11). Catalysed by fructose-1,6-bisphosphatase I: D1815_18350.
* 2-Oxoadipate <=> Glutaryl-CoA. 2-Oxoadipate + CoA + NAD+ <=> Glutaryl-CoA + CO2 + NADH + H+ (R01933, EC 1.2.1.-). Catalysed by dihydrolipoyl dehydrogenase: lpdA; 2-oxoglutarate dehydrogenase E2 component (dihydrolipoamide succinyltransferase): D1815_10290, D1815_13210, D1815_18865.
* Glutaryl-CoA <=> Crotonoyl-CoA. Glutaryl-CoA + Electron-transferring flavoprotein <=> Crotonoyl-CoA + Reduced electron-transferring flavoprotein + CO2 (R02488, EC 1.3.8.6). Catalysed by glutaryl-CoA dehydrogenase: D1815_14545.
* Indole <=> L-Tryptophan. L-Serine + Indole <=> L-Tryptophan + H2O (R00674, EC 4.2.1.20). Catalysed by tryptophan synthase alpha chain: D1815_10910; tryptophan synthase beta chain: trpB.
* L-Arginine <=> Urea + L-Ornithine. L-Arginine + H2O <=> L-Ornithine + Urea (R00551, EC 3.5.3.1). Catalysed by arginase: D1815_00510.
* Propanoyl-CoA <=> (S)-Methylmalonyl-CoA. ATP + Propanoyl-CoA + HCO3- <=> ADP + Orthophosphate + (S)-Methylmalonyl-CoA (R01859, EC 6.4.1.3). Catalysed by propionyl-CoA carboxylase beta subunit: D1815_01175.
* Prephenate <=> 3-(4-Hydroxyphenyl)pyruvate. Prephenate + NAD+ <=> 3-(4-Hydroxyphenyl)pyruvate + CO2 + NADH + H+ (R01728, EC 1.3.1.12). Catalysed by prephenate dehydrogenase: D1815_20700.
* Isocitrate <=> Oxalosuccinate. Isocitrate + NADP+ <=> Oxalosuccinate + NADPH + H+ (R01899, EC 1.1.1.42). Catalysed by isocitrate dehydrogenase: D1815_02985.
* Oxalosuccinate <=> 2-Oxoglutarate. Oxalosuccinate <=> 2-Oxoglutarate + CO2 (R00268, EC 1.1.1.42). Catalysed by isocitrate dehydrogenase: D1815_02985.
* (S)-Malate <=> Fumarate. (S)-Malate <=> Fumarate + H2O (R01082, EC 4.2.1.2). Catalysed by fumarate hydratase, class II: fumC (D1815_03570).
* D-Glucose 1-phosphate <=> alpha-D-Glucose 6-phosphate (R00959, EC 5.4.2.2). Catalysed by phosphoglucomutase: D1815_00795.
* alpha-D-Glucose 6-phosphate <=> beta-D-Glucose 6-phosphate (R02739, EC 5.3.1.9). Catalysed by glucose-6-phosphate isomerase: D1815_15525.
* 6-Phospho-D-gluconate <=> D-Ribulose 5-phosphate. 6-Phospho-D-gluconate + NADP+ <=> D-Ribulose 5-phosphate + CO2 + NADPH + H+ (R01528, EC 1.1.1.44). Catalysed by 6-phosphogluconate dehydrogenase: D1815_06510.
* 6-Phospho-D-gluconate <=> D-Ribulose 5-phosphate. 6-Phospho-D-gluconate + NAD+ <=> D-Ribulose 5-phosphate + CO2 + NADH + H+ (R10221, EC 1.1.1.343). Catalysed by 6-phosphogluconate dehydrogenase: D1815_06510.
* alpha-D-Glucose 6-phosphate <=> beta-D-Fructose 6-phosphate (R02740, EC 5.3.1.9). Catalysed by glucose-6-phosphate isomerase: D1815_15525.
* alpha-D-Glucose 6-phosphate <=> D-Fructose 6-phosphate (R13199, EC 5.3.1.9). Catalysed by glucose-6-phosphate isomerase: D1815_15525.
* D-Glucose 1-phosphate <=> D-Glucose 6-phosphate (R08639, EC 5.4.2.2). Catalysed by phosphoglucomutase: D1815_00795.
* D-Glucose 6-phosphate <=> D-Fructose 6-phosphate (R00771, EC 5.3.1.9). Catalysed by glucose-6-phosphate isomerase: D1815_15525.
* Starch <=> Maltose + Dextrin. Starch <=> Dextrin + Maltose (R02112, EC 3.2.1.1). Catalysed by alpha-amylase: D1815_00715, D1815_02630, D1815_02635, D1815_05895, D1815_09260, D1815_22575.
* Maltodextrin <=> Maltose. Maltodextrin + H2O <=> Maltose (R11262, EC 3.2.1.1). Catalysed by alpha-amylase: D1815_00715, D1815_02630, D1815_02635, D1815_05895, D1815_09260, D1815_22575.
* alpha,alpha-Trehalose <=> D-Glucose. alpha,alpha-Trehalose + H2O <=> 2 D-Glucose (R00010, EC 3.2.1.28). Catalysed by alpha,alpha-trehalase: D1815_19440.
* Succinate <=> Succinyl-CoA. ATP + Succinate + CoA <=> ADP + Orthophosphate + Succinyl-CoA (R00405, EC 6.2.1.5). Catalysed by succinyl-CoA synthetase alpha subunit: D1815_04340; succinyl-CoA synthetase beta subunit: D1815_10015.
* Succinate <=> Fumarate. Quinone + Succinate <=> Hydroquinone + Fumarate (R02164, EC 1.3.5.1). Catalysed by succinate dehydrogenase flavoprotein subunit: D1815_18165; succinate dehydrogenase iron-sulfur subunit: D1815_18170; succinate dehydrogenase cytochrome b subunit: D1815_18160.
* L-Threonine <=> Glycine. L-Threonine <=> Glycine + Acetaldehyde (R00751, EC 4.1.2.48). Catalysed by threonine aldolase: D1815_03605.
* L-Threonine <=> 2-Oxobutanoate. L-Threonine <=> 2-Oxobutanoate + Ammonia (R00996, EC 4.3.1.19). Catalysed by threonine dehydratase: D1815_08810.
* Links Echinenone and 3'-Hydroxyechinenone. Echinenone + 2 Reduced ferredoxin + H+ + Oxygen <=> 3'-Hydroxyechinenone + 2 Oxidized ferredoxin + H2O (R07561, EC 1.14.15.24). Catalysed by beta-carotene 3-hydroxylase: D1815_09775.
* Links 3'-Hydroxyechinenone and Adonixanthin. 3'-Hydroxyechinenone + 2 Reduced ferredoxin + H+ + Oxygen <=> Adonixanthin + 2 Oxidized ferredoxin + H2O (R07569, EC 1.14.15.24). Catalysed by beta-carotene 3-hydroxylase: D1815_09775.
* Echinenone <=> 3-Hydroxyechinenone. Echinenone + 2 Reduced ferredoxin + H+ + Oxygen <=> 3-Hydroxyechinenone + 2 Oxidized ferredoxin + H2O (R07562, EC 1.14.15.24). Catalysed by beta-carotene 3-hydroxylase: D1815_09775.
* 3-Hydroxyechinenone <=> Adonixanthin. 3-Hydroxyechinenone + 2 Reduced ferredoxin + H+ + Oxygen <=> Adonixanthin + 2 Oxidized ferredoxin + H2O (R07570, EC 1.14.15.24). Catalysed by beta-carotene 3-hydroxylase: D1815_09775.
* Penicillin <=> 6-Aminopenicillanate. Penicillin + H2O <=> Carboxylate + 6-Aminopenicillanate (R02170, EC 3.5.1.11). Catalysed by penicillin G amidase: D1815_12415.
* Fe-coproporphyrin III <=> Coproporphyrin III. Fe-coproporphyrin III + 2 H+ <=> Coproporphyrin III + Fe2+ (R11329, EC 4.99.1.9). Catalysed by protoporphyrin/coproporphyrin ferrochelatase: D1815_17335.
* Aminofructose 6-phosphate <=> Iminoerythrose 4-phosphate. Aminofructose 6-phosphate + D-Ribose 5-phosphate <=> Iminoerythrose 4-phosphate + Sedoheptulose 7-phosphate (R06590, EC 2.2.1.1). Catalysed by transketolase: D1815_09680, D1815_09685.
* 4,4'-Diaponeurosporene <=> 4,4'-Diaponeurosporenic acid. 4,4'-Diaponeurosporene + 3 Reduced acceptor + 3 Oxygen <=> 4,4'-Diaponeurosporenic acid + 3 Acceptor + 4 H2O (R07654). Catalysed by diapolycopene oxygenase: crtI (D1815_18000).
* 4,4'-Diapolycopene <=> 4,4'-Diapolycopenedial. 4,4'-Diapolycopene + 4 Reduced acceptor + 4 Oxygen <=> 4,4'-Diapolycopenedial + 4 Acceptor + 6 H2O (R09671, EC 1.14.99.44). Catalysed by diapolycopene oxygenase: crtI.
* AMP <=> ADP. ATP + AMP <=> 2 ADP (R00127, EC 2.7.4.3). Catalysed by adenylate kinase: D1815_02170, D1815_12070.
* IMP <=> 1-(5'-Phosphoribosyl)-5-formamido-4-imidazolecarboxamide. IMP + H2O <=> 1-(5'-Phosphoribosyl)-5-formamido-4-imidazolecarboxamide (R01127, EC 3.5.4.10). Catalysed by phosphoribosylaminoimidazolecarboxamide formyltransferase / IMP cyclohydrolase: purH (D1815_19005).
* IMP <=> Xanthosine 5'-phosphate. IMP + NAD+ + H2O <=> Xanthosine 5'-phosphate + NADH + H+ (R01130, EC 1.1.1.205). Catalysed by IMP dehydrogenase: D1815_09915.
* Xanthosine 5'-phosphate <=> Xanthosine. Xanthosine 5'-phosphate + H2O <=> Xanthosine + Orthophosphate (R02719, EC 3.1.3.5). Catalysed by 5'-nucleotidase: D1815_01740; 5'/3'-nucleotidase: surE (D1815_18945).
* Xanthosine <=> Xanthine. Xanthosine + Orthophosphate <=> Xanthine + alpha-D-Ribose 1-phosphate (R02297, EC 2.4.2.1). Catalysed by purine-nucleoside phosphorylase: D1815_14325; purine-nucleoside phosphorylase: deoD (D1815_21520).
* L-Asparagine <=> L-Aspartate. L-Asparagine + H2O <=> L-Aspartate + Ammonia (R00485, EC 3.5.1.1). Catalysed by L-asparaginase: D1815_19070.
* Sulfate <=> Adenylyl sulfate. ATP + Sulfate <=> Diphosphate + Adenylyl sulfate (R00529, EC 2.7.7.4). Catalysed by sulfate adenylyltransferase subunit 1: D1815_20595; sulfate adenylyltransferase subunit 2: cysD (D1815_20590).
* L-Asparagine <=> L-Aspartate. ATP + L-Aspartate + L-Glutamine + H2O <=> AMP + Diphosphate + L-Asparagine + L-Glutamate (R00578, EC 6.3.5.4). Catalysed by asparagine synthase (glutamine-hydrolysing): D1815_21005, D1815_22215.
* N-Acetylornithine <=> L-Ornithine. N-Acetylornithine + H2O <=> Acetate + L-Ornithine (R00669, EC 3.5.1.16). Catalysed by acetylornithine deacetylase: D1815_01115.
* 5-Phosphoribosylamine <=> 5-Phospho-alpha-D-ribose 1-diphosphate. 5-Phosphoribosylamine + Diphosphate + L-Glutamate <=> L-Glutamine + 5-Phospho-alpha-D-ribose 1-diphosphate + H2O (R01072, EC 2.4.2.14). Catalysed by amidophosphoribosyltransferase: D1815_16225.
* L-Leucine <=> 4-Methyl-2-oxopentanoate. L-Leucine + H2O + NAD+ <=> 4-Methyl-2-oxopentanoate + Ammonia + NADH + H+ (R01088, EC 1.4.1.9). Catalysed by leucine dehydrogenase: D1815_23050.
* L-Leucine <=> 4-Methyl-2-oxopentanoate. L-Leucine + 2-Oxoglutarate <=> 4-Methyl-2-oxopentanoate + L-Glutamate (R01090, EC 2.6.1.42). Catalysed by branched-chain amino acid aminotransferase: D1815_07030, D1815_10570, D1815_13205.
* Butanoyl-CoA <=> Crotonoyl-CoA. Butanoyl-CoA + NAD+ <=> Crotonoyl-CoA + NADH + H+ (R01171, EC 1.3.1.44). Catalysed by enoyl-[acyl-carrier protein] reductase / trans-2-enoyl-CoA reductase (NAD+): D1815_00015.
* Butanoyl-CoA <=> Crotonoyl-CoA. Butanoyl-CoA + FAD <=> FADH2 + Crotonoyl-CoA (R01175, EC 1.3.3.6, 1.3.8.7). Catalysed by acyl-CoA oxidase: D1815_01800; acyl-CoA dehydrogenase: D1815_06935.
* alpha-D-Glucose <=> beta-D-Glucose (R01602, EC 5.1.3.3). Catalysed by aldose 1-epimerase: D1815_13655, D1815_16150.
* N-Acetylornithine <=> N-Acetyl-L-glutamate 5-semialdehyde. N-Acetylornithine + 2-Oxoglutarate <=> N-Acetyl-L-glutamate 5-semialdehyde + L-Glutamate (R02283, EC 2.6.1.11). Catalysed by acetylornithine/N-succinyldiaminopimelate aminotransferase: D1815_00005, D1815_01090.
* Bilirubin beta-diglucuronide <=> D-Urobilinogen. Bilirubin beta-diglucuronide + 2 H2O + 3 Reduced acceptor <=> D-Urobilinogen + 2 D-Glucuronate + 3 Acceptor (R04979, EC 3.2.1.31). Catalysed by beta-glucuronidase: D1815_01985.
* Prunasin <=> Mandelonitrile. Prunasin + H2O <=> Mandelonitrile + D-Glucose (R02558, EC 3.2.1.21). Catalysed by beta-glucosidase: bglX, D1815_14290, D1815_16120; beta-glucosidase: D1815_20670.
* Prunasin <=> Amygdalin. Prunasin + D-Glucose <=> Amygdalin + H2O (R02985, EC 3.2.1.21). Catalysed by beta-glucosidase: bglX, D1815_14290, D1815_16120; beta-glucosidase: D1815_20670.
* (S)-3-Hydroxybutanoyl-CoA <=> Crotonoyl-CoA. (S)-3-Hydroxybutanoyl-CoA <=> Crotonoyl-CoA + H2O (R03026, EC 4.2.1.150). Catalysed by short-chain-enoyl-CoA hydratase: D1815_17285.
* (S)-2-Methylbutanoyl-CoA <=> 2-Methylbut-2-enoyl-CoA. (S)-2-Methylbutanoyl-CoA + Acceptor <=> 2-Methylbut-2-enoyl-CoA + Reduced acceptor (R03172, EC 1.3.8.7). Catalysed by acyl-CoA dehydrogenase: D1815_06935.
* 5-Phosphoribosylamine <=> 5'-Phosphoribosylglycinamide. ATP + 5-Phosphoribosylamine + Glycine <=> ADP + Orthophosphate + 5'-Phosphoribosylglycinamide (R04144, EC 6.3.4.13). Catalysed by phosphoribosylamine---glycine ligase: D1815_16995.
* 5'-Phosphoribosylglycinamide <=> 5'-Phosphoribosyl-N-formylglycinamide. 10-Formyltetrahydrofolate + 5'-Phosphoribosylglycinamide <=> Tetrahydrofolate + 5'-Phosphoribosyl-N-formylglycinamide (R04325, EC 2.1.2.2). Catalysed by phosphoribosylglycinamide formyltransferase 1: D1815_16250.
* 5'-Phosphoribosyl-N-formylglycinamide <=> 2-(Formamido)-N1-(5'-phosphoribosyl)acetamidine. ATP + 5'-Phosphoribosyl-N-formylglycinamide + L-Glutamine + H2O <=> ADP + Orthophosphate + 2-(Formamido)-N1-(5'-phosphoribosyl)acetamidine + L-Glutamate (R04463, EC 6.3.5.3). Catalysed by phosphoribosylformylglycinamidine synthase: D1815_00755.
* 2-(Formamido)-N1-(5'-phosphoribosyl)acetamidine <=> Aminoimidazole ribotide. ATP + 2-(Formamido)-N1-(5'-phosphoribosyl)acetamidine <=> ADP + Orthophosphate + Aminoimidazole ribotide (R04208, EC 6.3.3.1). Catalysed by phosphoribosylformylglycinamidine cyclo-ligase: D1815_11330.
* Aminoimidazole ribotide <=> 5-Carboxyamino-1-(5-phospho-D-ribosyl)imidazole. ATP + Aminoimidazole ribotide + HCO3- <=> ADP + Orthophosphate + 5-Carboxyamino-1-(5-phospho-D-ribosyl)imidazole (R07404, EC 6.3.4.18). Catalysed by 5-(carboxyamino)imidazole ribonucleotide synthase: D1815_12075.
* 5-Carboxyamino-1-(5-phospho-D-ribosyl)imidazole <=> 1-(5-Phospho-D-ribosyl)-5-amino-4-imidazolecarboxylate (R07405, EC 5.4.99.18). Catalysed by 5-(carboxyamino)imidazole ribonucleotide mutase: purE (D1815_12080).
* 1-(5-Phospho-D-ribosyl)-5-amino-4-imidazolecarboxylate <=> 1-(5'-Phosphoribosyl)-5-amino-4-(N-succinocarboxamide)-imidazole. ATP + 1-(5-Phospho-D-ribosyl)-5-amino-4-imidazolecarboxylate + L-Aspartate <=> ADP + Orthophosphate + 1-(5'-Phosphoribosyl)-5-amino-4-(N-succinocarboxamide)-imidazole (R04591, EC 6.3.2.6). Catalysed by phosphoribosylaminoimidazole-succinocarboxamide synthase: D1815_08430.
* 1-(5'-Phosphoribosyl)-5-amino-4-(N-succinocarboxamide)-imidazole <=> 1-(5'-Phosphoribosyl)-5-amino-4-imidazolecarboxamide. 1-(5'-Phosphoribosyl)-5-amino-4-(N-succinocarboxamide)-imidazole <=> Fumarate + 1-(5'-Phosphoribosyl)-5-amino-4-imidazolecarboxamide (R04559, EC 4.3.2.2). Catalysed by adenylosuccinate lyase: D1815_08685.
* 1-(5'-Phosphoribosyl)-5-amino-4-imidazolecarboxamide <=> 1-(5'-Phosphoribosyl)-5-formamido-4-imidazolecarboxamide. 10-Formyltetrahydrofolate + 1-(5'-Phosphoribosyl)-5-amino-4-imidazolecarboxamide <=> Tetrahydrofolate + 1-(5'-Phosphoribosyl)-5-formamido-4-imidazolecarboxamide (R04560, EC 2.1.2.3). Catalysed by phosphoribosylaminoimidazolecarboxamide formyltransferase / IMP cyclohydrolase: purH.
* 2-Octaprenyl-6-methoxy-1,4-benzoquinone <=> 2-Octaprenyl-3-methyl-6-methoxy-1,4-benzoquinone. 2-Octaprenyl-6-methoxy-1,4-benzoquinone + S-Adenosyl-L-methionine <=> 2-Octaprenyl-3-methyl-6-methoxy-1,4-benzoquinone + S-Adenosyl-L-homocysteine (R04990). Catalysed by demethylmenaquinone methyltransferase / 2-methoxy-6-polyprenyl-1,4-benzoquinol methylase: ubiE.
* Lathosterol <=> 7-Dehydrocholesterol. Lathosterol + 2 Ferrocytochrome b5 + Oxygen + 2 H+ <=> 7-Dehydrocholesterol + 2 Ferricytochrome b5 + 2 H2O (R07215, EC 1.14.19.20). Catalysed by Delta7-sterol 5-desaturase: D1815_20900.
* D-Fructose <=> D-Fructose 6-phosphate. ATP + D-Fructose <=> ADP + D-Fructose 6-phosphate (R00760, EC 2.7.1.4). Catalysed by fructokinase: D1815_01125.
* Sucrose <=> D-Fructose. Sucrose + H2O <=> D-Fructose + D-Glucose (R00801, EC 3.2.1.20). Catalysed by alpha-glucosidase: D1815_05625.
* UDP-glucose <=> alpha,alpha'-Trehalose 6-phosphate. UDP-glucose + alpha-D-Glucose 6-phosphate <=> UDP + alpha,alpha'-Trehalose 6-phosphate (R02737, EC 2.4.1.15). Catalysed by trehalose 6-phosphate synthase/phosphatase: D1815_00700.
* alpha,alpha'-Trehalose 6-phosphate <=> alpha,alpha-Trehalose. alpha,alpha'-Trehalose 6-phosphate + H2O <=> alpha,alpha-Trehalose + Orthophosphate (R02778, EC 3.1.3.12). Catalysed by trehalose 6-phosphate synthase/phosphatase: D1815_00700.
* (S)-3-Methyl-2-oxopentanoic acid + Enzyme N6-(lipoyl)lysine <=> [Dihydrolipoyllysine-residue (2-methylpropanoyl)transferase] S-(2-methylbutanoyl)dihydrolipoyllysine + CO2 (R04225, EC 1.2.4.4). Catalysed by 2-oxoisovalerate dehydrogenase E1 component: D1815_04425, D1815_13200.
* Prephytoene diphosphate <=> all-trans-Phytoene + Diphosphate (R07270, EC 2.5.1.32). Catalysed by 15-cis-phytoene synthase: D1815_09770, D1815_11070.
* Episterol + 2 Ferrocytochrome b5 + Oxygen + 2 H+ <=> 5,7,24(28)-Ergostatrienol + 2 Ferricytochrome b5 + 2 H2O (R07505). Catalysed by Delta7-sterol 5-desaturase: D1815_20900.
* Enzyme N6-(dihydrolipoyl)lysine + NAD+ <=> Enzyme N6-(lipoyl)lysine + NADH + H+ (R07618, EC 1.8.1.4). Catalysed by dihydrolipoyl dehydrogenase: lpdA.

## Other genes on the map
* D1815_14240: hypothetical protein [K21162]
* D1815_14250: hypothetical protein [K21162]

## Modules complete in this genome
* Lysine biosynthesis, DAP aminotransferase pathway, aspartate => lysine (M00527)
* Valine/isoleucine biosynthesis, pyruvate => valine / 2-oxobutanoate => isoleucine (M00019)
* Tryptophan biosynthesis, chorismate => tryptophan (M00023)
* C10-C20 isoprenoid biosynthesis, bacteria (M00364)
* Histidine biosynthesis, PRPP => histidine (M00026)
* Glyoxylate cycle (M00012)
* Pantothenate biosynthesis, valine/L-aspartate => pantothenate (M00119)
* Threonine biosynthesis, aspartate => homoserine => threonine (M00018)
* Heme biosynthesis, plants and bacteria, glutamate => heme (M00121)
* Lycopene biosynthesis, geranylgeranyl-PP => lycopene (M00097)
* Leucine biosynthesis, 2-oxoisovalerate => 2-oxoisocaproate (M00432)
* dTDP-L-Rha biosynthesis, Glc-1P => dTDP-L-Rha (M00793)
* Zeaxanthin biosynthesis, lycopene => beta-carotene => zeaxanthin (M01045)
